AGORA2 Escherichia coli PA8, a genome-scale metabolic model of Escherichia coli PA8: subsystems with one or two reactions

1. 3-Hydroxypropionyl-CoA hydro-lyase
   3-hydroxypropanoyl-CoA(4-) <=> H2O + acryloyl-CoA(4-)  (cytosol)
   Genes: ECPA8_RS09260 or ECPA8_RS01985
Subsystem: Carbon fixation pathways in prokaryotes

1. 3-oxoadipyl-CoA thiolase, EC 2.3.1.174
   CoA + 3-Oxoadipyl-CoA => Acetyl-CoA + Succinyl-CoA  (cytosol)
Subsystem: Benzoate degradation

1. 4-Nitrophenyl phosphate phosphohydrolase, EC 3.1.3.1, 3.1.3.2, 3.1.3.41
   4-nitrophenyl phosphate(2-) + H2O => H+ + phosphate + 4-Hydroxynitrobenzene, p-Nitrophenol  (cytosol)
   Genes: ECPA8_RS20250
2. Acylamide aminohydrolase, EC 3.5.1.4
   Benzamide + H2O => benzoate + Ammonium  (cytosol)
   Genes: ECPA8_RS21135
Subsystem: Aminobenzoate degradation

1. Aminobutyraldehyde Dehydrogenase, EC 1.2.1.-, 1.2.1.19, 1.2.1.3
   4-Aminobutanal + H2O + NAD+ => 4-Aminobutanoate + 2 H+ + NADH  (cytosol)
   Genes: ECPA8_RS14535
2. Aspartate 1-Decarboxylase, EC 4.1.1.11, 4.1.1.15
   L-aspartate + H+ => beta-alanine + CO2  (cytosol)
   Genes: 1005492.3.443.peg
Subsystem: Beta-alanine metabolism

1. Benzamide diffusion extracellular to periplasm
   Benzamide [extracellular space] <=> Benzamide [periplasm]
Subsystem: Transport, extracellular

1. isochorismatase, EC 3.3.2.1
   H2O + Isochorismate => 2,3-Dihydro-2,3-dihydroxybenzoate + Pyruvate  (cytosol)
   Genes: ECPA8_RS19265
2. 2,3-dihydro-2,3-dihydroxybenzoate dehydrogenase, EC 1.3.1.28
   2,3-Dihydro-2,3-dihydroxybenzoate + NAD+ <=> 2,3-Dihydroxybenzoate + H+ + NADH  (cytosol)
   Genes: ECPA8_RS19260
Subsystem: Biosynthesis of siderophore group nonribosomal peptides

1. Glucose-1-Phosphate Thymidylyltransferase, EC 2.7.7.24
   dTTP + D-Glucose 1-phosphate + H+ => dTDP-glucose(2-) + Diphosphate  (cytosol)
   Genes: ECPA8_RS02265
2. DTDPglucose 4, 6-Dehydratase, EC 4.2.1.46
   dTDP-glucose(2-) => dTDP-4-dehydro-6-deoxy-alpha-D-glucose(2-) + H2O  (cytosol)
   Genes: ECPA8_RS02270
Subsystem: Nucleotide sugar metabolism

1. B-galactosidase (Lactulose)
   H2O + Lactulose => D-Fructose + D-Galactose  (cytosol)
   Genes: 1005492.3.4117_12.peg or 1005492.3.733_12.peg
Subsystem: Heparan sulfate degradation

1. glutamyl-tRNA reductase, EC 1.2.1.70
   L-Glutamyl-tRNA(Glu) + H+ + NADPH => L-Glutamate 1-semialdehyde + NADP+ + tRNA (Glu)  (cytosol)
   Genes: ECPA8_RS15680
2. Glutamyl-tRNA synthetase, EC 6.1.1.17
   ATP + L-glutamate + tRNA (Glu) => AMP + L-Glutamyl-tRNA(Glu) + Diphosphate  (cytosol)
   Genes: ECPA8_RS08760
Subsystem: tRNA Charging

1. Carboxylic Acid Dissociation, EC 4.2.1.1
   CO2 + H2O <=> H+ + Bicarbonate  (cytosol)
   Genes: ECPA8_RS20450 or ECPA8_RS21710
Subsystem: Miscellaneous

1. Isopentenyl-Diphosphate D-Isomerase, EC 5.3.3.2
   Isopentenyl diphosphate <=> Dimethylallyl diphosphate  (cytosol)
   Genes: ECPA8_RS06345
Subsystem: Squalene and cholesterol synthesis

1. Inorganic Diphosphatase, EC 3.6.1.1
   H2O + Diphosphate => H+ + 2 phosphate  (cytosol)
   Genes: ECPA8_RS00180
Subsystem: Oxidative phosphorylation

1. RE1944, EC 2.3.1.65
   ATP + Lipoate <=> lipoyl-AMP(1-) + Diphosphate  (cytosol)
   Genes: ECPA8_RS29565
Subsystem: Lipoate metabolism

1. Selenophosphate Synthase, EC 2.7.9.3
   ATP + H2O + Selenide => AMP + phosphate + Selenophosphate  (cytosol)
   Genes: ECPA8_RS13165
Subsystem: Selenoamino acid metabolism

1. Acetyl-CoA:acetoacetyl-CoA transferase, alpha subunit (EC 2.8.3.8), EC 2.8.3.-
   Naphthyl-2-methyl-succinic acid + Succinyl-CoA <=> Naphthyl-2-methyl-succinyl-CoA + Succinate  (cytosol)
   Genes: ECPA8_RS13500 and ECPA8_RS13500
Subsystem: Naphthalene degradation